One subsystem of AGORA2 Klebsiella pneumoniae UHKPC29, a genome-scale metabolic model of Klebsiella pneumoniae UHKPC29, version 2.01: 9 reactions and 18 genes.
Reactions are grouped by the subsystem they have in other AGORA2 strains.

- L-alanine + H+ + Pimeloyl-CoA <-> 8-Amino-7-oxononanoate + CO2 + CoA in the cytoplasm. 8-amino-7-oxononanoate synthase (EC 2.3.1.47), encoded by WP_032444482.1 or HK47_RS03685.
- 8-Amino-7-oxononanoate + S-Adenosyl-L-methionine <-> S-Adenosyl-4-methylthio-2-oxobutanoate + 7,8-Diaminononanoate in the cytoplasm. adenosylmethionine-8-amino-7-oxononanoate transaminase (EC 2.6.1.62), encoded by HK47_RS06875.
- ATP + CO2 + 7,8-Diaminononanoate -> ADP + Dethiobiotin + 3 H+ + phosphate in the cytoplasm. dethiobiotin synthase (EC 6.3.3.3), encoded by HK47_RS19840 or HK47_RS03695.
- S-Adenosyl-L-methionine + Dethiobiotin + Sulfur -> Biotin + 5-Deoxyadenosine + H+ + L-methionine in the cytoplasm. Biotin synthase (EC 2.8.1.6), encoded by WP_002895580.1 or HK47_RS06880.
- Biotin amide + H2O <-> Biotin + Ammonium in the cytoplasm. Biotin-amide amidohydrolase, encoded by WP_002883011.1 or HK47_RS19190 or HK47_RS03190.
- d-biotin d-sulfoxide + H+ + NADH -> Biotin + H2O + NAD+ in the cytoplasm. Biotin sulfoxide reductase (EC 1.-.-.-), encoded by WP_004152428.1 or HK47_RS05130 or HK47_RS22600 or WP_004151652.1.
- d-biotin d-sulfoxide + H+ + NADPH -> Biotin + H2O + NADP+ in the cytoplasm. Biotin sulfoxide reductase (EC 1.-.-.-), encoded by HK47_RS05130 or WP_004152428.1 or WP_004151652.1 or HK47_RS22600.
- Holocarboxylase (biotin covalent bound to Lys residue of apoC) + ATP + Bicarbonate -> ADP + Carboxybiotin-carboxyl-carrier protein + H+ + phosphate in the cytoplasm. biotin-carboxyl-carrier-protein:carbon-dioxide ligase (ADP-forming), encoded by (HK47_RS21340 and unknown gene and HK47_RS11745 and HK47_RS21335) or WP_004143002.1.
- Biocytin + H2O -> Biotin + L-lysine in the cytoplasm. Biotinidase (Biotin) (EC 3.5.1.12), encoded by WP_002883011.1 or HK47_RS19190 or HK47_RS03190.

Genes: HK47_RS06875, WP_032444482.1, HK47_RS03685, WP_002883011.1, HK47_RS19190, HK47_RS03190, WP_004152428.1, HK47_RS05130, HK47_RS22600, WP_004151652.1, HK47_RS21340, HK47_RS11745, HK47_RS21335, WP_004143002.1, WP_002895580.1, HK47_RS06880, HK47_RS19840, HK47_RS03695

Subsystem: Biotin metabolism